A KEGG organism pathway
Organism: Lacticaseibacillus casei 12A (Prokaryotes > Bacteria > Bacilli > Lacticaseibacillus) (part 2 of 2)
The steps and any description are KEGG's general ones. This genome's genes are matched to them by orthology.

Further reactions:
  L-Glutamate <=> L-Glutamyl 5-phosphate. ATP + L-Glutamate <=> ADP + L-Glutamyl 5-phosphate (R00239, EC 2.7.2.11). Catalysed by glutamate 5-kinase: LCA12A_1870.
  3-Phospho-D-glycerate <=> 3-Phospho-D-glyceroyl phosphate. ATP + 3-Phospho-D-glycerate <=> ADP + 3-Phospho-D-glyceroyl phosphate (R01512, EC 2.7.2.3). Catalysed by phosphoglycerate kinase: LCA12A_2255.
  L-Serine <=> Pyruvate. L-Serine <=> Pyruvate + Ammonia (R00220, EC 4.3.1.17, 4.3.1.19). Catalysed by L-serine dehydratase: LCA12A_1412, LCA12A_1413; threonine dehydratase: LCA12A_0716.
  L-Cystathionine <=> L-Homocysteine. L-Cystathionine + H2O <=> L-Homocysteine + Ammonia + Pyruvate (R01286, EC 4.4.1.13). Catalysed by cysteine-S-conjugate beta-lyase: LCA12A_2484; cysteine-S-conjugate beta-lyase: LCA12A_2183, LCA12A_2540.
  2-Oxo-5-methylthiopentanoic acid <=> Homomethionine. 2-Oxo-5-methylthiopentanoic acid + L-Amino acid <=> Homomethionine + 2-Oxo acid (R08622, EC 2.6.1.-). Catalysed by branched-chain amino acid aminotransferase: LCA12A_1674.
  L-Homocysteine <=> L-Methionine. 5-Methyltetrahydropteroyltri-L-glutamate + L-Homocysteine <=> Tetrahydropteroyltri-L-glutamate + L-Methionine (R04405, EC 2.1.1.14). Catalysed by 5-methyltetrahydropteroyltriglutamate--homocysteine methyltransferase: LCA12A_2622.
  2-Phospho-D-glycerate <=> Phosphoenolpyruvate. 2-Phospho-D-glycerate <=> Phosphoenolpyruvate + H2O (R00658, EC 4.2.1.11). Catalysed by enolase 1/2/3: LCA12A_1940, LCA12A_2257.
  2-Phospho-D-glycerate <=> 3-Phospho-D-glycerate (R01518, EC 5.4.2.11). Catalysed by 2,3-bisphosphoglycerate-dependent phosphoglycerate mutase: LCA12A_0035, LCA12A_1860, LCA12A_2688.
  Ammonia <=> L-Glutamine. L-Glutamine + H2O <=> L-Glutamate + Ammonia (R00256, EC 3.5.1.2, 6.3.5.5). Catalysed by carbamoyl-phosphate synthase large subunit: LCA12A_1646; carbamoyl-phosphate synthase small subunit: LCA12A_1647; phosphoribosylformylglycinamidine synthase subunit PurQ / glutaminase: LCA12A_0084.
  L-Proline <=> (S)-1-Pyrroline-5-carboxylate. L-Proline + NAD+ <=> (S)-1-Pyrroline-5-carboxylate + NADH + H+ (R01248, EC 1.5.1.2). Catalysed by pyrroline-5-carboxylate reductase: LCA12A_2140.
  L-Proline <=> (S)-1-Pyrroline-5-carboxylate. L-Proline + NADP+ <=> (S)-1-Pyrroline-5-carboxylate + NADPH + H+ (R01251, EC 1.5.1.2). Catalysed by pyrroline-5-carboxylate reductase: LCA12A_2140.
  ATP + Glycerol <=> ADP + sn-Glycerol 3-phosphate (R00847, EC 2.7.1.30). Catalysed by glycerol kinase: LCA12A_0321, LCA12A_1694.
  Phosphatidate <=> CDP-diacylglycerol. CTP + Phosphatidate <=> Diphosphate + CDP-diacylglycerol (R01799, EC 2.7.7.41). Catalysed by phosphatidate cytidylyltransferase: LCA12A_2156.
  Phosphatidate <=> 1-Acyl-sn-glycerol 3-phosphate. Phosphatidate + CoA <=> 1-Acyl-sn-glycerol 3-phosphate + Acyl-CoA (R02241, EC 2.3.1.51). Catalysed by 1-acyl-sn-glycerol-3-phosphate acyltransferase: LCA12A_1295.
  1,2-Diacyl-sn-glycerol <=> Phosphatidate. ATP + 1,2-Diacyl-sn-glycerol <=> ADP + Phosphatidate (R02240, EC 2.7.1.107). Catalysed by diacylglycerol kinase (ATP): LCA12A_2351.
  ADP <=> ATP. ATP + NDP <=> ADP + Nucleoside triphosphate (R00331, EC 2.7.4.6). Catalysed by nucleoside-diphosphate kinase: LCA12A_1774.
  L-Glutamate 5-semialdehyde <=> L-Glutamyl 5-phosphate. L-Glutamate 5-semialdehyde + Orthophosphate + NADP+ <=> L-Glutamyl 5-phosphate + NADPH + H+ (R03313, EC 1.2.1.41). Catalysed by glutamate-5-semialdehyde dehydrogenase: LCA12A_1869.
  L-Ornithine <=> Putrescine. L-Ornithine <=> Putrescine + CO2 (R00670, EC 4.1.1.17). Catalysed by ornithine decarboxylase: LCA12A_1229.
  sn-Glycerol 3-phosphate <=> Glycerone phosphate. sn-Glycerol 3-phosphate + NAD+ <=> Glycerone phosphate + NADH + H+ (R00842, EC 1.1.1.94). Catalysed by glycerol-3-phosphate dehydrogenase (NAD(P)+): LCA12A_2235.
  sn-Glycerol 3-phosphate <=> Glycerone phosphate. sn-Glycerol 3-phosphate + NADP+ <=> Glycerone phosphate + NADPH + H+ (R00844, EC 1.1.1.94). Catalysed by glycerol-3-phosphate dehydrogenase (NAD(P)+): LCA12A_2235.
  sn-Glycerol 3-phosphate <=> Glycerone phosphate. sn-Glycerol 3-phosphate + Oxygen <=> Glycerone phosphate + Hydrogen peroxide (R00846, EC 1.1.3.21). Catalysed by alpha-glycerophosphate oxidase: LCA12A_1693.
  sn-Glycerol 3-phosphate <=> 1-Acyl-sn-glycerol 3-phosphate. Acyl phosphate + sn-Glycerol 3-phosphate <=> 1-Acyl-sn-glycerol 3-phosphate + Orthophosphate (R12241, EC 2.3.1.275). Catalysed by acyl phosphate:glycerol-3-phosphate acyltransferase: LCA12A_1603.
  D-Ribulose 5-phosphate <=> D-Xylulose 5-phosphate (R01529, EC 5.1.3.1). Catalysed by ribulose-phosphate 3-epimerase: LCA12A_1262.
  D-Fructose 6-phosphate <=> D-Fructose 1,6-bisphosphate. ATP + D-Fructose 6-phosphate <=> ADP + D-Fructose 1,6-bisphosphate (R00756, EC 2.7.1.11). Catalysed by 6-phosphofructokinase 1: LCA12A_1554.
  D-Fructose 1,6-bisphosphate <=> Glycerone phosphate + D-Glyceraldehyde 3-phosphate (R01068, EC 4.1.2.13). Catalysed by fructose-bisphosphate aldolase, class II: LCA12A_1110, LCA12A_2444, LCA12A_2585, LCA12A_2602.
  D-Glyceraldehyde 3-phosphate <=> Glycerone phosphate (R01015, EC 5.3.1.1). Catalysed by triosephosphate isomerase (TIM): LCA12A_0387, LCA12A_2256.
  D-Glyceraldehyde 3-phosphate <=> 3-Phospho-D-glyceroyl phosphate. D-Glyceraldehyde 3-phosphate + Orthophosphate + NAD+ <=> 3-Phospho-D-glyceroyl phosphate + NADH + H+ (R01061, EC 1.2.1.12). Catalysed by glyceraldehyde 3-phosphate dehydrogenase (phosphorylating): LCA12A_2254.
  D-Ribose 5-phosphate <=> 5-Phospho-alpha-D-ribose 1-diphosphate. ATP + D-Ribose 5-phosphate <=> AMP + 5-Phospho-alpha-D-ribose 1-diphosphate (R01049, EC 2.7.6.1). Catalysed by ribose-phosphate pyrophosphokinase: LCA12A_0254, LCA12A_0591.
  D-Ribose 5-phosphate <=> D-Ribulose 5-phosphate (R01056, EC 5.3.1.6). Catalysed by ribose 5-phosphate isomerase A: LCA12A_0367, LCA12A_1838.
  D-Fructose 6-phosphate <=> D-Fructose 1,6-bisphosphate. D-Fructose 1,6-bisphosphate + H2O <=> D-Fructose 6-phosphate + Orthophosphate (R00762, EC 3.1.3.11). Catalysed by fructose-1,6-bisphosphatase III: LCA12A_1677.
  L-2-Aminoadipate <=> 2-Oxoadipate. L-2-Aminoadipate + 2-Oxoglutarate <=> 2-Oxoadipate + L-Glutamate (R01939, EC 2.6.1.39). Catalysed by 2-aminoadipate transaminase: LCA12A_0314.
  2-Oxoadipate <=> Glutaryl-CoA. 2-Oxoadipate + CoA + NAD+ <=> Glutaryl-CoA + CO2 + NADH + H+ (R01933, EC 1.2.1.-). Catalysed by dihydrolipoyl dehydrogenase: LCA12A_1510, LCA12A_1640.
  Indole <=> L-Tryptophan. L-Serine + Indole <=> L-Tryptophan + H2O (R00674, EC 4.2.1.20). Catalysed by tryptophan synthase alpha chain: LCA12A_1019; tryptophan synthase beta chain: LCA12A_1020.
  2,3,4,5-Tetrahydrodipicolinate <=> N-Acetyl-L-2-amino-6-oxopimelate. 2,3,4,5-Tetrahydrodipicolinate + Acetyl-CoA + H2O <=> N-Acetyl-L-2-amino-6-oxopimelate + CoA (R04364, EC 2.3.1.89). Catalysed by tetrahydrodipicolinate N-acetyltransferase: LCA12A_1034.
  (S)-Malate <=> Fumarate. (S)-Malate <=> Fumarate + H2O (R01082, EC 4.2.1.2). Catalysed by fumarate hydratase, class II: LCA12A_1911.
  D-Glucose 1-phosphate <=> alpha-D-Glucose 6-phosphate (R00959, EC 5.4.2.2). Catalysed by phosphoglucomutase: LCA12A_2237.
  alpha-D-Glucose 6-phosphate <=> beta-D-Glucose 6-phosphate (R02739, EC 5.3.1.9). Catalysed by glucose-6-phosphate isomerase: LCA12A_0958.
  beta-D-Glucose 6-phosphate <=> D-Glucono-1,5-lactone 6-phosphate. beta-D-Glucose 6-phosphate + NADP+ <=> D-Glucono-1,5-lactone 6-phosphate + NADPH + H+ (R02736, EC 1.1.1.363, 1.1.1.49). Catalysed by glucose-6-phosphate 1-dehydrogenase: LCA12A_0780.
  D-Glucono-1,5-lactone 6-phosphate <=> 6-Phospho-D-gluconate. D-Glucono-1,5-lactone 6-phosphate + H2O <=> 6-Phospho-D-gluconate (R02035, EC 3.1.1.31). Catalysed by 6-phosphogluconolactonase: LCA12A_2196.
  6-Phospho-D-gluconate <=> D-Ribulose 5-phosphate. 6-Phospho-D-gluconate + NADP+ <=> D-Ribulose 5-phosphate + CO2 + NADPH + H+ (R01528, EC 1.1.1.44). Catalysed by 6-phosphogluconate dehydrogenase: LCA12A_0015, LCA12A_0434, LCA12A_1181.
  6-Phospho-D-gluconate <=> D-Ribulose 5-phosphate. 6-Phospho-D-gluconate + NAD+ <=> D-Ribulose 5-phosphate + CO2 + NADH + H+ (R10221, EC 1.1.1.343). Catalysed by 6-phosphogluconate dehydrogenase: LCA12A_0015, LCA12A_0434, LCA12A_1181.
  beta-D-Glucose 6-phosphate <=> D-Glucono-1,5-lactone 6-phosphate. beta-D-Glucose 6-phosphate + NAD+ <=> D-Glucono-1,5-lactone 6-phosphate + NADH + H+ (R10907, EC 1.1.1.363). Catalysed by glucose-6-phosphate 1-dehydrogenase: LCA12A_0780.
  alpha-D-Glucose 6-phosphate <=> beta-D-Fructose 6-phosphate (R02740, EC 5.3.1.9). Catalysed by glucose-6-phosphate isomerase: LCA12A_0958.
  alpha-D-Glucose 6-phosphate <=> D-Fructose 6-phosphate (R13199, EC 5.3.1.9). Catalysed by glucose-6-phosphate isomerase: LCA12A_0958.
  D-Glucose 1-phosphate <=> D-Glucose 6-phosphate (R08639, EC 5.4.2.2). Catalysed by phosphoglucomutase: LCA12A_2237.
  D-Glucose 6-phosphate <=> D-Glucose. ATP + D-Glucose <=> ADP + D-Glucose 6-phosphate (R00299, EC 2.7.1.2). Catalysed by glucokinase: LCA12A_1224.
  D-Gluconic acid <=> 6-Phospho-D-gluconate. ATP + D-Gluconic acid <=> ADP + 6-Phospho-D-gluconate (R01737, EC 2.7.1.12). Catalysed by gluconokinase: LCA12A_1182.
  D-Glucose 6-phosphate <=> D-Fructose 6-phosphate (R00771, EC 5.3.1.9). Catalysed by glucose-6-phosphate isomerase: LCA12A_0958.
  1D-myo-Inositol 3-phosphate <=> myo-Inositol. 1D-myo-Inositol 3-phosphate + H2O <=> myo-Inositol + Orthophosphate (R01187, EC 3.1.3.25). Catalysed by myo-inositol-1(or 4)-monophosphatase: LCA12A_1513.
  myo-Inositol <=> 2,4,6/3,5-Pentahydroxycyclohexanone. myo-Inositol + NAD+ <=> 2,4,6/3,5-Pentahydroxycyclohexanone + NADH + H+ (R01183, EC 1.1.1.18). Catalysed by myo-inositol 2-dehydrogenase / D-chiro-inositol 1-dehydrogenase: LCA12A_1175, LCA12A_1176.
  Starch <=> D-Glucose 1-phosphate. Starch + Orthophosphate <=> Amylose + D-Glucose 1-phosphate (R02111, EC 2.4.1.1). Catalysed by glycogen phosphorylase: LCA12A_1669.
  Starch <=> Maltose + Dextrin. Starch <=> Dextrin + Maltose (R02112, EC 3.2.1.133). Catalysed by cyclomaltodextrinase / maltogenic alpha-amylase / neopullulanase: LCA12A_2267.
  Maltodextrin <=> Maltose. Maltodextrin + H2O <=> Maltose (R11262, EC 3.2.1.133). Catalysed by cyclomaltodextrinase / maltogenic alpha-amylase / neopullulanase: LCA12A_2267.
  L-Threonine <=> 2-Oxobutanoate. L-Threonine <=> 2-Oxobutanoate + Ammonia (R00996, EC 4.3.1.19). Catalysed by threonine dehydratase: LCA12A_0716.
  Penicillin <=> Penicilloic acid. Penicillin + H2O <=> Penicilloic acid (R06363, EC 3.5.2.6). Catalysed by beta-lactamase class A: LCA12A_2597.
  Fe-coproporphyrin III <=> Coproporphyrin III. Fe-coproporphyrin III + 2 H+ <=> Coproporphyrin III + Fe2+ (R11329, EC 4.99.1.9). Catalysed by protoporphyrin/coproporphyrin ferrochelatase: LCA12A_2113.
  AMP <=> ADP. ATP + AMP <=> 2 ADP (R00127, EC 2.7.4.3). Catalysed by adenylate kinase: LCA12A_1974.
  IMP <=> 1-(5'-Phosphoribosyl)-5-formamido-4-imidazolecarboxamide. IMP + H2O <=> 1-(5'-Phosphoribosyl)-5-formamido-4-imidazolecarboxamide (R01127, EC 3.5.4.10). Catalysed by phosphoribosylaminoimidazolecarboxamide formyltransferase / IMP cyclohydrolase: LCA12A_0079.
  IMP <=> Xanthosine 5'-phosphate. IMP + NAD+ + H2O <=> Xanthosine 5'-phosphate + NADH + H+ (R01130, EC 1.1.1.205). Catalysed by IMP dehydrogenase: LCA12A_1159.
  Xanthosine 5'-phosphate <=> Xanthine. Xanthosine 5'-phosphate + Diphosphate <=> Xanthine + 5-Phospho-alpha-D-ribose 1-diphosphate (R02142, EC 2.4.2.22, 2.4.2.8). Catalysed by hypoxanthine phosphoribosyltransferase: LCA12A_0213; xanthine phosphoribosyltransferase: LCA12A_0967.
  Xanthosine <=> Xanthine. Xanthosine + Orthophosphate <=> Xanthine + alpha-D-Ribose 1-phosphate (R02297, EC 2.4.2.1). Catalysed by purine-nucleoside phosphorylase: LCA12A_2512.
  L-Asparagine <=> L-Aspartate. L-Asparagine + H2O <=> L-Aspartate + Ammonia (R00485, EC 3.5.1.1). Catalysed by L-asparaginase: LCA12A_2025.
  L-Asparagine <=> L-Aspartate. ATP + L-Aspartate + L-Glutamine + H2O <=> AMP + Diphosphate + L-Asparagine + L-Glutamate (R00578, EC 6.3.5.4). Catalysed by asparagine synthase (glutamine-hydrolysing): LCA12A_0704.
  (S)-Lactate <=> Pyruvate. (S)-Lactate + NAD+ <=> Pyruvate + NADH + H+ (R00703, EC 1.1.1.27). Catalysed by L-lactate dehydrogenase: LCA12A_0221, LCA12A_0277, LCA12A_2631.
  Ethanol <=> Acetaldehyde. Ethanol + NAD+ <=> Acetaldehyde + NADH + H+ (R00754, EC 1.1.1.1). Catalysed by acetaldehyde dehydrogenase / alcohol dehydrogenase: LCA12A_0778.
  5-Phosphoribosylamine <=> 5-Phospho-alpha-D-ribose 1-diphosphate. 5-Phosphoribosylamine + Diphosphate + L-Glutamate <=> L-Glutamine + 5-Phospho-alpha-D-ribose 1-diphosphate + H2O (R01072, EC 2.4.2.14). Catalysed by amidophosphoribosyltransferase: LCA12A_0082.
  L-Leucine <=> 4-Methyl-2-oxopentanoate. L-Leucine + 2-Oxoglutarate <=> 4-Methyl-2-oxopentanoate + L-Glutamate (R01090, EC 2.6.1.42). Catalysed by branched-chain amino acid aminotransferase: LCA12A_1674.
  alpha-D-Glucose <=> beta-D-Glucose (R01602, EC 5.1.3.3). Catalysed by aldose 1-epimerase: LCA12A_1700.
  beta-D-Glucose <=> beta-D-Glucose 6-phosphate. ATP + beta-D-Glucose <=> ADP + beta-D-Glucose 6-phosphate (R01600, EC 2.7.1.2). Catalysed by glucokinase: LCA12A_1224.
  Apo-[acyl-carrier protein] <=> Acyl-carrier protein. CoA + Apo-[acyl-carrier protein] <=> Adenosine 3',5'-bisphosphate + Acyl-carrier protein (R01625, EC 2.7.8.7). Catalysed by holo-[acyl-carrier protein] synthase: LCA12A_0231.
  alpha-D-Glucose <=> alpha-D-Glucose 6-phosphate. ATP + alpha-D-Glucose <=> ADP + alpha-D-Glucose 6-phosphate (R01786, EC 2.7.1.2). Catalysed by glucokinase: LCA12A_1224.
  Prunasin <=> Mandelonitrile. Prunasin + H2O <=> Mandelonitrile + D-Glucose (R02558, EC 3.2.1.21). Catalysed by beta-glucosidase: LCA12A_1728.
  N6-Acetyl-LL-2,6-diaminoheptanedioate <=> LL-2,6-Diaminoheptanedioate. N6-Acetyl-LL-2,6-diaminoheptanedioate + H2O <=> Acetate + LL-2,6-Diaminoheptanedioate (R02733, EC 3.5.1.47). Catalysed by N-acetyldiaminopimelate deacetylase: LCA12A_1033.
  Prunasin <=> Amygdalin. Prunasin + D-Glucose <=> Amygdalin + H2O (R02985, EC 3.2.1.21). Catalysed by beta-glucosidase: LCA12A_1728.
  Links (S)-2-Methylbutanoyl-CoA and CoA. (S)-2-Methylbutanoyl-CoA + Enzyme N6-(dihydrolipoyl)lysine <=> CoA + [Dihydrolipoyllysine-residue (2-methylpropanoyl)transferase] S-(2-methylbutanoyl)dihydrolipoyllysine (R03174, EC 2.3.1.168). Catalysed by 2-oxoisovalerate dehydrogenase E2 component (dihydrolipoyl transacylase): LCA12A_1637.
  5-Phosphoribosylamine <=> 5'-Phosphoribosylglycinamide. ATP + 5-Phosphoribosylamine + Glycine <=> ADP + Orthophosphate + 5'-Phosphoribosylglycinamide (R04144, EC 6.3.4.13). Catalysed by phosphoribosylamine---glycine ligase: LCA12A_0078.
  5'-Phosphoribosylglycinamide <=> 5'-Phosphoribosyl-N-formylglycinamide. 10-Formyltetrahydrofolate + 5'-Phosphoribosylglycinamide <=> Tetrahydrofolate + 5'-Phosphoribosyl-N-formylglycinamide (R04325, EC 2.1.2.2). Catalysed by phosphoribosylglycinamide formyltransferase 1: LCA12A_0080.
  5'-Phosphoribosyl-N-formylglycinamide <=> 2-(Formamido)-N1-(5'-phosphoribosyl)acetamidine. ATP + 5'-Phosphoribosyl-N-formylglycinamide + L-Glutamine + H2O <=> ADP + Orthophosphate + 2-(Formamido)-N1-(5'-phosphoribosyl)acetamidine + L-Glutamate (R04463, EC 6.3.5.3). Catalysed by phosphoribosylformylglycinamidine synthase subunit PurS: LCA12A_0085; phosphoribosylformylglycinamidine synthase subunit PurQ / glutaminase: LCA12A_0084; phosphoribosylformylglycinamidine synthase subunit PurL: LCA12A_0083.
  2-(Formamido)-N1-(5'-phosphoribosyl)acetamidine <=> Aminoimidazole ribotide. ATP + 2-(Formamido)-N1-(5'-phosphoribosyl)acetamidine <=> ADP + Orthophosphate + Aminoimidazole ribotide (R04208, EC 6.3.3.1). Catalysed by phosphoribosylformylglycinamidine cyclo-ligase: LCA12A_0081.
  Aminoimidazole ribotide <=> 5-Carboxyamino-1-(5-phospho-D-ribosyl)imidazole. ATP + Aminoimidazole ribotide + HCO3- <=> ADP + Orthophosphate + 5-Carboxyamino-1-(5-phospho-D-ribosyl)imidazole (R07404, EC 6.3.4.18). Catalysed by 5-(carboxyamino)imidazole ribonucleotide synthase: LCA12A_0087, LCA12A_0965.
  5-Carboxyamino-1-(5-phospho-D-ribosyl)imidazole <=> 1-(5-Phospho-D-ribosyl)-5-amino-4-imidazolecarboxylate (R07405, EC 5.4.99.18). Catalysed by 5-(carboxyamino)imidazole ribonucleotide mutase: LCA12A_0088.
  1-(5-Phospho-D-ribosyl)-5-amino-4-imidazolecarboxylate <=> 1-(5'-Phosphoribosyl)-5-amino-4-(N-succinocarboxamide)-imidazole. ATP + 1-(5-Phospho-D-ribosyl)-5-amino-4-imidazolecarboxylate + L-Aspartate <=> ADP + Orthophosphate + 1-(5'-Phosphoribosyl)-5-amino-4-(N-succinocarboxamide)-imidazole (R04591, EC 6.3.2.6). Catalysed by phosphoribosylaminoimidazole-succinocarboxamide synthase: LCA12A_0086.
  1-(5'-Phosphoribosyl)-5-amino-4-(N-succinocarboxamide)-imidazole <=> 1-(5'-Phosphoribosyl)-5-amino-4-imidazolecarboxamide. 1-(5'-Phosphoribosyl)-5-amino-4-(N-succinocarboxamide)-imidazole <=> Fumarate + 1-(5'-Phosphoribosyl)-5-amino-4-imidazolecarboxamide (R04559, EC 4.3.2.2). Catalysed by adenylosuccinate lyase: LCA12A_0964.
  1-(5'-Phosphoribosyl)-5-amino-4-imidazolecarboxamide <=> 1-(5'-Phosphoribosyl)-5-formamido-4-imidazolecarboxamide. 10-Formyltetrahydrofolate + 1-(5'-Phosphoribosyl)-5-amino-4-imidazolecarboxamide <=> Tetrahydrofolate + 1-(5'-Phosphoribosyl)-5-formamido-4-imidazolecarboxamide (R04560, EC 2.1.2.3). Catalysed by phosphoribosylaminoimidazolecarboxamide formyltransferase / IMP cyclohydrolase: LCA12A_0079.
  N6-Acetyl-LL-2,6-diaminoheptanedioate <=> N-Acetyl-L-2-amino-6-oxopimelate. N6-Acetyl-LL-2,6-diaminoheptanedioate + 2-Oxoglutarate <=> N-Acetyl-L-2-amino-6-oxopimelate + L-Glutamate (R04467, EC 2.6.1.-). Catalysed by aminotransferase: LCA12A_0007, LCA12A_0700.
  Links Sinigrin and Sinigrin-6-phosphate. Sinigrin + Protein N(pi)-phospho-L-histidine <=> Sinigrin-6-phosphate + Protein histidine (R13791, EC 2.7.1.-). Catalysed by beta-glucoside PTS system EIICBA component: LCA12A_0725, LCA12A_2628.
  UDP-glucose <=> D-Glucose 1-phosphate. UTP + D-Glucose 1-phosphate <=> Diphosphate + UDP-glucose (R00289, EC 2.7.7.9). Catalysed by UTP--glucose-1-phosphate uridylyltransferase: LCA12A_2381.
  Sucrose <=> D-Fructose. Sucrose + H2O <=> D-Fructose + D-Glucose (R00801, EC 3.2.1.20, 3.2.1.26). Catalysed by alpha-glucosidase: LCA12A_2266; beta-fructofuranosidase: LCA12A_2660.
  (S)-3-Methyl-2-oxopentanoic acid + Enzyme N6-(lipoyl)lysine <=> [Dihydrolipoyllysine-residue (2-methylpropanoyl)transferase] S-(2-methylbutanoyl)dihydrolipoyllysine + CO2 (R04225, EC 1.2.4.4). Catalysed by 2-oxoisovalerate dehydrogenase E1 component subunit alpha: LCA12A_1639; 2-oxoisovalerate dehydrogenase E1 component subunit beta: LCA12A_1638.
  Enzyme N6-(dihydrolipoyl)lysine + NAD+ <=> Enzyme N6-(lipoyl)lysine + NADH + H+ (R07618, EC 1.8.1.4). Catalysed by dihydrolipoyl dehydrogenase: LCA12A_1510, LCA12A_1640.
  Sinigrin-6-phosphate + H2O <=> Allyl isothiocyanate + Sulfate + D-Glucose 6-phosphate (R13792, EC 3.2.1.86). Catalysed by 6-phospho-beta-glucosidase: LCA12A_0108, LCA12A_0334, LCA12A_0724, LCA12A_1017, LCA12A_2458.

Other genes on the map:
  LCA12A_1858: pyruvate phosphate dikinase [K01006; EC 2.7.9.1]
  LCA12A_1268: phosphate:acyl-ACP acyltransferase [K03621; EC 2.3.1.274]

Name of this pathway: Biosynthesis of secondary metabolites - Lacticaseibacillus casei 12A
KEGG pathway lcx01110

Modules complete in this genome:
  Cysteine biosynthesis, serine => cysteine (M00021)
  C10-C20 isoprenoid biosynthesis, bacteria (M00364)
  Histidine biosynthesis, PRPP => histidine (M00026)
  Threonine biosynthesis, aspartate => homoserine => threonine (M00018)

Related pathways:
  Glycolysis / Gluconeogenesis; Citrate cycle (TCA cycle); Pentose phosphate pathway; Ascorbate and aldarate metabolism; Mycolic acid biosynthesis; Ubiquinone and other terpenoid-quinone biosynthesis; Arginine biosynthesis; Purine metabolism; Alanine, aspartate and glutamate metabolism; Glycine, serine and threonine metabolism; Monobactam biosynthesis; Cysteine and methionine metabolism; Valine, leucine and isoleucine degradation; Valine, leucine and isoleucine biosynthesis; Lysine biosynthesis; Carbapenem biosynthesis; Histidine metabolism; Tryptophan metabolism; Phenylalanine, tyrosine and tryptophan biosynthesis; Cyanoamino acid metabolism; Starch and sucrose metabolism; Streptomycin biosynthesis; Glycerophospholipid metabolism; Glyoxylate and dicarboxylate metabolism; Butanoate metabolism; Riboflavin metabolism; Pantothenate and CoA biosynthesis; Porphyrin metabolism; Terpenoid backbone biosynthesis; Biosynthesis of various plant secondary metabolites
